blankName (saracardoso/Metabolic_Models): Glycolysis / Gluconeogenesis
Organism: Homo sapiens
40 reactions and 81 genes.

1. MAR03905, EC 1.1.1.1, 1.1.1.71
   ethanol + NAD+ => acetaldehyde + H+ + NADH  (cytosol)
   Genes: ADHFE1 or ADH6 or PTGR3 or ADH1A or ADH7 or ADH1B or ADH5 or ADH4 or ADH1C
   Evidence: PMID 10868354, 12491384, 12818203, 14674758, 15289102, 15299346, 15327949, 15682493, 15713978 Closed in the default model.

2. MAR04283, EC 1.2.1.5
   acetaldehyde + H2O + NADP+ => acetate + 2 H+ + NADPH  (cytosol)
   Genes: ALDH3B1 or ALDH3A1 or ALDH3B2 or ALDH1A3
   Evidence: PMID 16411662, 2060039, 7779080, 8155713, 8605195, 9228057 Closed in the default model.

3. MAR04097, EC 6.2.1.1
   acetate + ATP + CoA => acetyl-CoA + AMP + PPi  (cytosol)
   Genes: ACSS2
   Evidence: PMID 10843999, 11150295, 2884217, 4737256, 5995

4. MAR04133, EC 6.2.1.1
   acetate + ATP + H+ => acetyl adenylate + PPi  (cytosol)
   Genes: ACSS2
   Evidence: PMID 10843999, 14086739, 238571, 2901103

5. MAR04108, EC 6.2.1.1
   acetyl adenylate + CoA => acetyl-CoA + AMP + H+  (cytosol)
   Genes: ACSS2
   Evidence: PMID 10843999, 14086739, 238571, 2901103

6. MAR03907, EC 1.1.1.2
   ethanol + NADP+ => acetaldehyde + H+ + NADPH  (cytosol)
   Genes: AKR1A1

7. MAR04137, EC 1.2.4.1, 2.3.1.12, 1.8.1.4, 1.2.1.51
   CoA + NAD+ + pyruvate => acetyl-CoA + CO2 + NADH  (mitochondria)
   Genes: DLD and PDHX and (PDHA1 or PDHA2) and DLAT and PDHB
   Evidence: PMID 11079566, 2643922, 8548923, 2249846

8. MAR04281, EC 1.1.1.27
   H+ + NADH + pyruvate => L-lactate + NAD+  (peroxisome)
   Genes: LDHB or LDHA or UEVLD or LDHC or LDHAL6A or LDHAL6B
   Evidence: PMID 12042361, 17045662, 7449128, 9927705 Closed in the default model.

9. MAR08357, EC 1.2.1.3
   acetaldehyde + H2O + NAD+ => acetate + 2 H+ + NADH  (mitochondria)
   Genes: ALDH3A2 or ALDH2 or ALDH1B1 or ALDH9A1 or ALDH7A1 Closed in the default model.

10. MAR04099, EC 6.2.1.1
   acetate + ATP + CoA => acetyl-CoA + AMP + PPi  (mitochondria)
   Genes: ACSS3 or ACSS1
   Evidence: PMID 10843999, 11150295, 2884217, 4737256, 5995 Closed in the default model.

11. MAR04360, EC 1.2.1.49
   H2O + methylglyoxal + NADP+ => 2 H+ + NADPH + pyruvate  (cytosol)
   Genes: PTGR3
   Evidence: PMID 20958, 4383524, 4391087, 6014, 7107625, 7107626, 7144586, 7763257, 7993370

12. MAR04388, EC 1.1.1.27
   H+ + NADH + pyruvate <=> L-lactate + NAD+  (cytosol)
   Genes: LDHB or LDHA or UEVLD or LDHC or LDHAL6A or LDHAL6B
   Evidence: PMID 12042361, 17045662, 7449128, 9927705

13. MAR04363, EC 4.2.1.11
   2-phospho-D-glycerate <=> H2O + PEP  (cytosol)
   Genes: ENO1 or ENO3 or ENO2
   Evidence: PMID 3536714, 7357031

14. MAR04358, EC 2.7.1.40
   ADP + H+ + PEP => ATP + pyruvate  (cytosol)
   Genes: PKM or TMEM54 or PKLR or HCN3
   Evidence: PMID 1009117, 7154942 Closed in the default model.

15. MAR04365, EC 5.4.2.11
   2-phospho-D-glycerate <=> 3-phospho-D-glycerate  (cytosol)
   Genes: PGAM2 or PGAM1 or BPGM or PGAM4
   Evidence: PMID 2840859, 6322090, 9688259

16. MAR04368, EC 2.7.2.3
   1,3-bisphospho-D-glycerate + ADP <=> 3-phospho-D-glycerate + ATP  (cytosol)
   Genes: CRISP3 or PGK1 or MIA3 or PGK2
   Evidence: PMID 367367, 4203909

17. MAR04370, EC 3.6.1.7
   1,3-bisphospho-D-glycerate + H2O => 3-phospho-D-glycerate + H+ + Pi  (cytosol)
   Genes: ACYP1 or ACYP2

18. MAR04371, EC 5.4.2.1, 5.4.2.4
   1,3-bisphospho-D-glycerate => 2,3-bisphospho-D-glycerate + H+  (cytosol)
   Genes: PGAM2 or PGAM1 or BPGM or PGAM4

19. MAR04372, EC 3.1.3.13
   2,3-bisphospho-D-glycerate + H2O => 3-phospho-D-glycerate + Pi  (cytosol)
   Genes: BPGM

20. MAR04373, EC 1.2.1.12
   1,3-bisphospho-D-glycerate + H+ + NADH <=> GAP + NAD+ + Pi  (cytosol)
   Genes: GAPDHS or GAPDH
   Evidence: PMID 12027953, 14993695, 3370218, 7144574

21. MAR04375, EC 4.1.2.13
   DHAP + GAP <=> fructose-1,6-bisphosphate  (cytosol)
   Genes: ALDOC or ALDOB or ALDOA or LOC112694756
   Evidence: PMID 10641038, 10797566, 12417303, 12676688, 1392515, 2752067

22. MAR04377, EC 3.1.3.11
   fructose-1,6-bisphosphate + H2O => fructose-6-phosphate + Pi  (cytosol)
   Genes: FBP2 or FBP1
   Evidence: PMID 15295071, 214743, 3032541

23. MAR04379, EC 2.7.1.11
   ATP + fructose-6-phosphate => ADP + fructose-1,6-bisphosphate + H+  (cytosol)
   Genes: PFKP or PFKL or PFKM
   Evidence: PMID 12049998, 5667967

24. MAR04301, EC 2.7.1.11
   fructose-6-phosphate + UTP => fructose-1,6-bisphosphate + H+ + UDP  (cytosol)
   Genes: PFKP or PFKL or PFKM or CFAP410
   Evidence: PMID 11945275, 4276999

25. MAR04381, EC 5.3.1.9
   fructose-6-phosphate <=> glucose-6-phosphate  (cytosol)
   Genes: GPI
   Evidence: PMID 2272676, 2843500

26. MAR04396, EC 5.4.2.2, 5.4.2.5, 5.4.2.6, 5.2.2.2
   glucose-1-phosphate <=> glucose-6-phosphate  (cytosol)
   Genes: PGM1 or PGM5 or PGM2
   Evidence: PMID 600270

27. MAR07748, EC 5.3.1.9
   beta-D-glucose-6-phosphate <=> glucose-6-phosphate  (cytosol)
   Genes: GPI

28. MAR07749, EC 5.3.1.9
   beta-D-glucose-6-phosphate <=> fructose-6-phosphate  (cytosol)
   Genes: GPI

29. MAR04391, EC 5.3.1.1
   DHAP <=> GAP  (cytosol)
   Genes: TPI1
   Evidence: PMID 1168838, 15262334, 15522269, 1959537, 2339591

30. MAR04521, EC 3.1.3.9
   glucose-6-phosphate + H2O => glucose + Pi  (endoplasmic reticulum)
   Genes: G6PC1 or G6PC3 or G6PC2
   Evidence: PMID 12101013, 12485600, 1662952, 6291517, 6321405, 6935637

31. MAR06410, EC 1.2.4.1
   H+ + lipoamide + pyruvate => CO2 + S-acetyldihydrolipoamide  (mitochondria)
   Genes: (PDHA1 and PDHB) or (PDHA2 and PDHB)
   Evidence: PMID 18032470, 2323578, 2748588

32. MAR06412, EC 2.3.1.12
   CoA + S-acetyldihydrolipoamide => acetyl-CoA + dihydrolipoamide  (mitochondria)
   Genes: (DLD and PDHA1 and DLAT and PDHB) or (DLD and DLAT and PDHA2 and PDHB)
   Evidence: PMID 12108679, 14741190

33. MAR07745, EC 5.1.3.3
   beta-D-glucose <=> glucose  (cytosol)
   Genes: GALM

34. MAR04394, EC 2.7.1.1, 2.7.1.2, 2.7.1.147
   ATP + glucose => ADP + glucose-6-phosphate + H+  (cytosol)
   Genes: GCK or HKDC1 or HK1 or ADPGK or HK2 or HK3
   Evidence: PMID 16906315, 7061426, 7150652, 8717435 Closed in the default model.

35. MAR07746, EC 2.7.1.1, 2.7.1.2
   ATP + beta-D-glucose => ADP + beta-D-glucose-6-phosphate + H+  (cytosol)
   Genes: GCK or HKDC1 or HK1 or HK2 or HK3 Closed in the default model.

36. MAR07747, EC 2.7.1.147
   ADP + beta-D-glucose => AMP + beta-D-glucose-6-phosphate + H+  (cytosol)
   Genes: ADPGK

37. MAR08360, EC 1.11.1.6
   ethanol + H2O2 => acetaldehyde + 2 H2O  (peroxisome)
   Genes: CAT

38. MAR08757
   ethanol + H+ + NADPH + O2 => acetaldehyde + 2 H2O + NADP+  (cytosol)
   Genes: CYP2E1 Closed in the default model.

39. Glycerol-3-Phosphate Dehydrogenase (FAD), Mitochondrial (MAR01169), EC 1.1.99.5
   FAD [mitochondria] + sn-glycerol-3-phosphate [cytosol] => DHAP [cytosol] + FADH2 [mitochondria]
   Genes: GPD2
   Evidence: PMID 11385633, 8549872 Closed in the default model.

40. MAR04355, EC 4.1.2.13
   DHAP + erythrose-4-phosphate => sedoheptulose-1,7-bisphosphate  (cytosol)
   Genes: ALDOC or ALDOB or ALDOA or LOC112694756
   Evidence: PMID 10214945, 2198022, 4052378, 4084320, 6952783 Closed in the default model.

Genes: ADHFE1, ADH6, PTGR3, ADH1A, ADH7, ADH1B, ADH5, ADH4, ADH1C, AKR1A1, ACSS2, ACSS3, ACSS1, DLD, PDHX, PDHA1, PDHA2, DLAT, PDHB, LDHB, LDHA, UEVLD, LDHC, LDHAL6A, LDHAL6B, ALDH3B1, ALDH3A1, ALDH3B2, ALDH1A3, ALDH3A2, ALDH2, ALDH1B1, ALDH9A1, ALDH7A1, PFKP, PFKL, PFKM, CFAP410, ALDOC, ALDOB, ALDOA, LOC112694756, PKM, TMEM54, PKLR, HCN3, ENO1, ENO3, ENO2, PGAM2, PGAM1, BPGM, PGAM4, CRISP3, PGK1, MIA3, PGK2, ACYP1, ACYP2, GAPDHS, GAPDH, FBP2, FBP1, GPI, TPI1, GCK, HKDC1, HK1, ADPGK, HK2, HK3, PGM1, PGM5, PGM2, G6PC1, G6PC3, G6PC2, GALM, CAT, CYP2E1, GPD2